seed_model_SEED_model (FarukEfe/McMasterU-iGEM-2025-Modelling), a genome-scale metabolic model of an organism or community that the file does not name: subsystems with one or two reactions
The model file names no subsystems; reactions are grouped by the subsystem or pathway that their identifiers have in BiGG, VMH, KEGG or MetaCyc, so a group may be only a fragment of its pathway.

pyruvate fermentation to ethanol II
1. pyruvate carboxy lyase acetaldehyde forming (rxn00168_c0), EC 4.1.1.1
   Pyruvate + H+ -> CO2 + Acetaldehyde  (cytosol_0)
   Genes: unknown gene

Fatty Acid Degradation
1. Acetyl-CoA:acetyl-CoA C-acetyltransferase (rxn00178_c0), EC 2.3.1.9
   2 Acetyl-CoA <-> CoA + Acetoacetyl-CoA  (cytosol_0)
   Genes: unknown gene
2. Acetyl-CoA:acetyl-CoA C-acetyltransferase (rxn00178_x0), EC 2.3.1.9
   2 Acetyl-CoA <-> CoA + Acetoacetyl-CoA  (peroxisome_0)
   Genes: unknown gene

superpathway of chorismate metabolism
1. GTP 7,8-8,9-dihydrolase (rxn00299_c0), EC 3.5.4.16
   H2O + GTP -> Formate + H+ + 7,8-Dihydroneopterin 3'-triphosphate  (cytosol_0)
   Genes: unknown gene

S-methyl-L-methionine cycle
1. S-Adenosyl-L-methionine:L-methionine S-methyltransferase (rxn00451_c0), EC 2.1.1.12
   S-Adenosyl-L-methionine + L-Methionine <-> S-Adenosyl-homocysteine + S-Methyl-L-methionine  (cytosol_0)
   Genes: unknown gene

Glycerophospholipid metabolism
1. sn-Glycerol-3-phosphate:NAD+ 2-oxidoreductase (rxn00611_c0), EC 1.1.1.8, 1.1.1.94
   NAD + Glycerol-3-phosphate <-> NADH + H+ + Glycerone-phosphate  (cytosol_0)
   Genes: unknown gene
2. sn-Glycerol-3-phosphate:NAD+ 2-oxidoreductase (rxn00611_d0), EC 1.1.1.8, 1.1.1.94
   NAD + Glycerol-3-phosphate <-> NADH + H+ + Glycerone-phosphate  (stroma_0)
   Genes: unknown gene

Fatty acid elongation
1. Palmitoyl-CoA hydrolase (rxn00943_x0), EC 3.1.2.2, 3.1.2.22
   H2O + Palmitoyl-CoA -> CoA + H+ + Palmitate  (peroxisome_0)
   Genes: unknown gene

Amino sugar and nucleotide sugar metabolism
1. UDP D glucuronate carboxy lyase UDP D apiose forming (rxn01009_c0), EC 4.1.1.-
   H+ + UDPglucuronate -> CO2 + UDP-apiose  (cytosol_0)
   Genes: unknown gene
2. UTP:1-Phospho-alpha-D-galacturonate uridylyltransferase (rxn01909_c0), EC 2.7.7.-
   PPi + UDPgalacturonate <-> UTP + D-Galacturonate 1-phosphate  (cytosol_0)
   Genes: unknown gene

N-glucosylnicotinate metabolism
1. UDPglucose:nicotinate N-glucosyltransferase (rxn01263_c0), EC 2.4.1.196
   UDP-glucose + H+ + Niacin <-> UDP + N-Glucosylnicotinate  (cytosol_0)
   Genes: unknown gene

Synthesis and degradation of ketone bodies
1. acetyl CoA acetoacetyl CoA C acetyltransferase thioester hydrolysing carboxymethyl forming (rxn01454_c0), EC 2.3.3.10, 4.1.3.5
   H2O + Acetyl-CoA + Acetoacetyl-CoA -> CoA + H+ + HMG-CoA  (cytosol_0)
   Genes: unknown gene

Tyrosine metabolism
1. 3 4 Dihydroxy L phenylalanine oxygen 4 5 oxidoreductase recyclizing (rxn01494_c0), EC 1.13.11.-, 1.13.11.29
   O2 + L-Dopa -> H+ + 4-(L-Alanin-3-yl)-2-hydroxy-cis,cis-muconate 6-semialdehyde  (cytosol_0)
   Genes: unknown gene

L-lysine biosynthesis I
1. L Aspartate 4 semialdehyde hydro lyase adding pyruvate and cyclizing d0 (rxn01644_d0), EC 4.2.1.52
   Pyruvate + L-Aspartate4-semialdehyde -> 2 H2O + H+ + Dihydrodipicolinate  (stroma_0)
   Genes: unknown gene

beta-Alanine metabolism
1. Pantoate beta alanine ligase AMP forming (rxn01791_c0), EC 6.3.2.1
   ATP + beta-Alanine + Pantoate -> PPi + AMP + 2 H+ + PAN  (cytosol_0)
   Genes: unknown gene

ATP biosynthesis
1. F1 ATPase j0 (rxn08173_j0), EC 3.6.3.14, 7.1.2.2
   ADP [mitochondria_0] + Phosphate [mitochondria_0] + 4 H+ [mitochondria_IMMem_0] -> H2O [mitochondria_0] + ATP [mitochondria_0] + 3 H+ [mitochondria_0]
   Genes: unknown gene

superpathway of histidine, purine, and pyrimidine biosynthesis
1. S dihydroorotate quinone oxidoreductase m0 (rxn08335_m0), EC 1.3.3.1, 1.3.5.2
   S-Dihydroorotate + Ubiquinone-8 -> Orotate + Ubiquinol-8  (mitochondria_0)
   Genes: unknown gene

sporopollenin precursors biosynthesis
1. lauroyl CoA hydrolase x0 (rxn08440_x0), EC 3.1.2.2
   H2O + Lauroyl-CoA -> CoA + H+ + ddca  (peroxisome_0)
   Genes: unknown gene

Biosynthesis of unsaturated fatty acids
1. Stearoyl CoA hydrolase x0 (rxn08444_x0), EC 3.1.2.2
   H2O + strcoa -> CoA + H+ + ocdca  (peroxisome_0)
   Genes: unknown gene

glycerol-3-phosphate to cytochrome bo oxidase electron transfer
1. sn glycerol 3 phosphate ubiquinone 8 oxidoreductase m0 (rxn08556_m0), EC 1.1.5.3, 1.1.99.5
   Glycerol-3-phosphate + Ubiquinone-8 -> Glycerone-phosphate + Ubiquinol-8  (mitochondria_0)
   Genes: unknown gene

L-methionine salvage from L-homocysteine
1. S methylmethionine homocysteine transmethylase (rxn08703_c0), EC 2.1.1.10
   Homocysteine + S-Methyl-L-methionine -> 2 L-Methionine + H+  (cytosol_0)
   Genes: unknown gene

aerobic respiration I (cytochrome c)
1. fumarate reductase complex ie FRD involved in anaerobic respiration repressed in aerobic respiration m0 (rxn09272_m0), EC 1.3.5.1, 1.3.99.1
   Succinate + Ubiquinone-8 -> Fumarate + Ubiquinol-8  (mitochondria_0)
   Genes: unknown gene

Galactose metabolism
1. ATP:D-galactose 1-phosphotransferase (rxn15121_m0), EC 2.7.1.6
   ATP + alpha-D-Galactose -> ADP + H+ + D-Galactose 1-phosphate  (mitochondria_0)
   Genes: unknown gene
2. Galactowaldenase (rxn37863_c0), EC 5.1.3.2
   UDP-galactose -> UDP-glucose  (cytosol_0)
   Genes: unknown gene

Ascorbate and aldarate metabolism
1. myo Inositol oxygen oxidoreductase (rxn15151_c0), EC 1.13.99.1
   O2 + L-Inositol -> H2O + H+ + beta-D-Glucuronic acid  (cytosol_0)
   Genes: unknown gene
2. myo Inositol oxygen oxidoreductase n0 (rxn15151_n0), EC 1.13.99.1
   O2 + L-Inositol -> H2O + H+ + beta-D-Glucuronic acid  (nucleus_0)
   Genes: unknown gene

Fructose and mannose metabolism
1. diphosphate beta D fructose 6 phosphate 1 phosphotransferase (rxn15298_c0), EC 2.7.1.90
   PPi + 6-O-phosphonato-beta-D-fructofuranose <-> Phosphate + H+ + 1,6-di-O-phosphonato-beta-D-fructofuranose  (cytosol_0)
   Genes: unknown gene
2. diphosphate beta D fructose 6 phosphate 1 phosphotransferase d0 (rxn15298_d0), EC 2.7.1.90
   PPi + 6-O-phosphonato-beta-D-fructofuranose <-> Phosphate + H+ + 1,6-di-O-phosphonato-beta-D-fructofuranose  (stroma_0)
   Genes: unknown gene

biotin biosynthesis I
1. biotin synthase (rxn17731_c0), EC 2.8.1.6
   2 S-Adenosyl-L-methionine + L-Cysteine + Dethiobiotin -> L-Alanine + 2 L-Methionine + BIOT + 2 5'-Deoxyadenosine  (cytosol_0)
   Genes: unknown gene
2. biotin synthase m0 (rxn17731_m0), EC 2.8.1.6
   2 S-Adenosyl-L-methionine + L-Cysteine + Dethiobiotin -> L-Alanine + 2 L-Methionine + BIOT + 2 5'-Deoxyadenosine  (mitochondria_0)
   Genes: unknown gene

superpathway of cytosolic glycolysis (plants), pyruvate dehydrogenase and TCA cycle
1. 2-Oxoglutarate dehydrogenase complex (rxn17745_m0), EC 1.2.1.M9, 1.2.4.2, 1.8.1.4
   NAD + CoA + 2-Oxoglutarate <-> NADH + CO2 + Succinyl-CoA  (mitochondria_0)
   Genes: unknown gene

superpathway of purine nucleotides de novo biosynthesis II
1. ADPREDUCT-RXN (rxn19077_c0), EC 1.17.4.1
   ADP + 2 H+ + Red-Thioredoxin -> H2O + dADP + Ox-Thioredoxin  (cytosol_0)
   Genes: unknown gene
2. GDPREDUCT-RXN (rxn19771_c0), EC 1.17.4.1
   GDP + 2 H+ + Red-Thioredoxin -> H2O + dGDP + Ox-Thioredoxin  (cytosol_0)
   Genes: unknown gene

pyrimidine deoxyribonucleotides de novo biosynthesis III
1. CDPREDUCT-RXN (rxn19277_c0), EC 1.17.4.1
   2 H+ + CDP + Red-Thioredoxin -> H2O + dCDP + Ox-Thioredoxin  (cytosol_0)
   Genes: unknown gene
2. UDPREDUCT-RXN (rxn27415_c0), EC 1.17.4.1
   UDP + 2 H+ + Red-Thioredoxin -> H2O + dUDP + Ox-Thioredoxin  (cytosol_0)
   Genes: unknown gene

L-methionine biosynthesis II (plants)
1. CYSPH-RXN (rxn19343_c0), EC 2.5.1.-
   L-Cysteine + O-Phospho-L-homoserine <-> Phosphate + (2R)-2-azaniumyl-4-{[(2R)-2-azaniumyl-2-carboxylatoethyl]sulfanyl}butanoate  (cytosol_0)
   Genes: unknown gene
2. CYSPH-RXN (rxn19343_d0), EC 2.5.1.-
   L-Cysteine + O-Phospho-L-homoserine <-> Phosphate + (2R)-2-azaniumyl-4-{[(2R)-2-azaniumyl-2-carboxylatoethyl]sulfanyl}butanoate  (stroma_0)
   Genes: unknown gene

nitrate reduction II (assimilatory)
1. ferredoxin nitrite reductase d0 (rxn19701_d0), EC 1.7.7.1
   8 H+ + Nitrite + 6 Reduced-ferredoxins -> 2 H2O + NH3 + 6 Oxidized-ferredoxins  (stroma_0)
   Genes: unknown gene

superpathway of ammonia assimilation (plants)
1. ferredoxin dependent glutamate synthase d0 (rxn19828_d0), EC 1.4.7.1
   2 L-Glutamate + 2 Oxidized-ferredoxins <-> 2-Oxoglutarate + L-Glutamine + 2 H+ + 2 Reduced-ferredoxins  (stroma_0)
   Genes: unknown gene
2. ferredoxin dependent glutamate synthase m0 (rxn19828_m0), EC 1.4.7.1
   2 L-Glutamate + 2 Oxidized-ferredoxins <-> 2-Oxoglutarate + L-Glutamine + 2 H+ + 2 Reduced-ferredoxins  (mitochondria_0)
   Genes: unknown gene

mannitol degradation II
1. mannokinase_m0 (rxn20176_m0), EC 2.7.1.7
   ATP + MANNOSE -> ADP + H+ + D-mannose-6-phosphate  (mitochondria_0)
   Genes: unknown gene

mixed acid fermentation
1. phosphate oxaloacetate carboxy lyase phosphorylating (rxn20508_c0), EC 4.1.1.31
   Phosphate + Oxaloacetate <-> Phosphoenolpyruvate + H2CO3  (cytosol_0)
   Genes: unknown gene

pyridoxal 5'-phosphate biosynthesis II
1. pyridoxal 5 phosphate synthase glutamine hydrolyzing (rxn21635_c0), EC 4.3.3.6
   L-Glutamine + ribose-5-phosphate + Glyceraldehyde3-phosphate -> 3 H2O + Phosphate + Pyridoxal phosphate + L-Glutamate + H+  (cytosol_0)
   Genes: unknown gene
2. pyridoxal 5 phosphate synthase glutamine hydrolyzing n0 (rxn21635_n0), EC 4.3.3.6
   L-Glutamine + ribose-5-phosphate + Glyceraldehyde3-phosphate -> 3 H2O + Phosphate + Pyridoxal phosphate + L-Glutamate + H+  (nucleus_0)
   Genes: unknown gene

plastoquinol-9 biosynthesis I
1. RXN-2762 (rxn23805_d0), EC 2.1.1.-
   S-Adenosyl-L-methionine + 2-Methyl-6-solanyl-1,4-benzoquinol -> S-Adenosyl-homocysteine + H+ + Plastoquinol-9  (stroma_0)
   Genes: unknown gene

UDP-beta-L-arabinose biosynthesis II (from beta-L-arabinose)
1. RXN-7401 (rxn24286_c0), EC 2.7.7.37
   UTP + beta-L-Arabinose 1-phosphate <-> PPi + UDP-L-ARABINOSE  (cytosol_0)
   Genes: unknown gene

phylloquinol biosynthesis
1. RXN-7568 (rxn24310_d0), EC 2.5.1.-
   2 H+ + 1-4-Dihydroxy-2-naphthoate + Phytyl diphosphate -> CO2 + PPi + 2-[(2E,7R,11R)-3,7,11,15-tetramethylhexadec-2-en-1-yl]naphthalene-1,4-diol  (stroma_0)
   Genes: unknown gene
2. RXN-7569 (rxn24312_d0), EC 2.1.1.329
   S-Adenosyl-L-methionine + 2-[(2E,7R,11R)-3,7,11,15-tetramethylhexadec-2-en-1-yl]naphthalene-1,4-diol -> S-Adenosyl-homocysteine + 3 H+ + Phytonadiol  (stroma_0)
   Genes: unknown gene

luteolin biosynthesis
1. RXN-7652 (rxn24348_c0), EC 1.14.13.21
   NADPH + O2 + H+ + 4',5,7-trihydroxyflavan-4-one -> H2O + NADP + Eriodictyol  (cytosol_0)
   Genes: unknown gene

pyridine nucleotide cycling (plants)
1. RXN-8442 (rxn24928_c0), EC 2.4.2.-
   H+ + Niacin + D-ribulose 1-phosphate <-> Phosphate + Nicotinate D-ribonucleoside  (cytosol_0)
   Genes: unknown gene

cutin biosynthesis
1. RXN-9802 (rxn25847_c0), EC 1.1.1.-
   NADP + 16-Hydroxypalmitate <-> NADPH + H+ + 16-Oxo-palmitate  (cytosol_0)
   Genes: unknown gene
2. RXN-9803 (rxn25848_c0), EC 1.2.1.-
   H2O + NADP + 16-Oxo-palmitate <-> NADPH + 2 H+ + 1,16-hexadecanedioate  (cytosol_0)
   Genes: unknown gene

methylerythritol phosphate pathway II
1. E 4 hydroxy 3 methylbut 2 enyl diphosphate synthase d0 (rxn26477_d0), EC 1.17.7.1
   2 H+ + 2-C-methyl-D-erythritol2-4-cyclodiphosphate + 2 Reduced-ferredoxins -> H2O + 1-Hydroxy-2-methyl-2-butenyl 4-diphosphate + 2 Oxidized-ferredoxins  (stroma_0)
   Genes: unknown gene

thiazole biosynthesis III (eukaryotes)
1. RXNQT-4300 (rxn27029_d0)
   NAD + Glycine + L-Cysteine -> 3 H2O + L-Alanine + Nicotinamide + 2-carboxylate-4-methyl-5-beta-(ethyl adenosine 5-diphosphate) thiazole  (stroma_0)
   Genes: unknown gene
2. RXNQT-4301 (rxn27030_d0)
   H2O + 2-carboxylate-4-methyl-5-beta-(ethyl adenosine 5-diphosphate) thiazole -> CO2 + AMP + H+ + 4-Methyl-5--2-phosphoethyl-thiazole  (stroma_0)
   Genes: unknown gene

assimilatory sulfate reduction II
1. SULFITE-REDUCTASE-FERREDOXIN-RXN (rxn27266_c0), EC 1.8.7.1
   3 H2O + H2S + 6 Oxidized-ferredoxins <-> 6 H+ + Sulfite + 6 Reduced-ferredoxins  (cytosol_0)
   Genes: unknown gene
2. SULFITE-REDUCTASE-FERREDOXIN-RXN (rxn27266_d0), EC 1.8.7.1
   3 H2O + H2S + 6 Oxidized-ferredoxins <-> 6 H+ + Sulfite + 6 Reduced-ferredoxins  (stroma_0)
   Genes: unknown gene

ribose phosphorylation
1. deoxyribokinase (rxn37018_c0), EC 2.7.1.15
   ATP + beta-D-Ribofuranose -> ADP + H+ + ribose-5-phosphate  (cytosol_0)
   Genes: unknown gene
2. deoxyribokinase_d0 (rxn37018_d0), EC 2.7.1.15
   ATP + beta-D-Ribofuranose -> ADP + H+ + ribose-5-phosphate  (stroma_0)
   Genes: unknown gene

sucrose degradation II (sucrose synthase)
1. sucrose UDP glucosyltransferase (rxn37266_c0), EC 2.4.1.13
   UDP-glucose + FRUCTOSE <-> UDP + Sucrose  (cytosol_0)
   Genes: unknown gene
2. sucrose UDP glucosyltransferase d0 (rxn37266_d0), EC 2.4.1.13
   UDP-glucose + FRUCTOSE <-> UDP + Sucrose  (stroma_0)
   Genes: unknown gene

5'-deoxyadenosine degradation I
1. 5 deoxyadenosine phosphorylase (rxn39250_c0)
   Phosphate + H+ + 5'-Deoxyadenosine <-> Adenine + 5-Deoxyribose-1-phosphate  (cytosol_0)
   Genes: unknown gene